metacyc:thiamine salvage IV (yeast) in Escherichia coli K-12
Subsystem of Escherichia coli str. K-12 substr. MG1655 merged with RP_model_1_1 (brsynth/rptools), a genome-scale metabolic model of Escherichia coli K-12. It holds 4 reactions and 4 genes.
The model file names no subsystems; reactions are grouped by the subsystem or pathway that their identifiers have in BiGG, VMH, KEGG or MetaCyc, so a group may be only a fragment of its pathway.

- ATP + 4-amino-5-hydroxymethyl-2-methylpyrimidine => H(+) + ADP + 4-amino-2-methyl-5-(phosphooxymethyl)pyrimidine in the cytoplasm. R10A77C5A (EC 2.7.1.49), encoded by PDXK_ECOLI or THID_ECOLI.
- ATP + 4-amino-2-methyl-5-(phosphooxymethyl)pyrimidine => 4-amino-2-methyl-5-(diphosphonooxymethyl)pyrimidine + ADP in the cytoplasm. R81D753DC (EC 2.7.4.7), encoded by THID_ECOLI.
- H(+) + 4-amino-2-methyl-5-(diphosphonooxymethyl)pyrimidine + 4-methyl-5-(2-phosphonooxyethyl)-thiazole => diphosphate + thiamine phosphate in the cytoplasm. R13F29A9B (EC 2.5.1.3), encoded by THIE_ECOLI.
- ATP + 5-(2-hydroxyethyl)-4-methylthiazole => H(+) + ADP + 4-methyl-5-(2-phosphonooxyethyl)-thiazole in the cytoplasm. R973E9D4F (EC 2.7.1.50), encoded by THIM_ECOLI.

Genes: PDXK_ECOLI, THID_ECOLI, THIE_ECOLI, THIM_ECOLI